Galactose metabolism in Allobaculum stercoricanis DSM 13633
Subsystem of EMBL GEMs Allobaculum stercoricanis DSM 13633, a genome-scale metabolic model of Allobaculum stercoricanis DSM 13633. It holds 3 reactions and 2 genes.
The model file names no subsystems; reactions are grouped by the subsystem or pathway that their identifiers have in BiGG, VMH, KEGG or MetaCyc, so a group may be only a fragment of its pathway.

1. 6-phospho-beta-galactosidase (6PGALSZ)
   H2O + Lactose-6-phosphate → D-Glucose + D-Galactose 6-phosphate  (cytosol)
   Genes: ALLST_RS0106740

2. Galactose-6-phosphate isomerase (GAL6PI)
   D-Galactose 6-phosphate ⇌ D-Tagatose 6-phosphate  (cytosol)

3. Galactose 1 phosphate uridylyltransferase (GALT), EC 2.7.7.64
   Alpha-D-Galactose 1-phosphate + H+ + UTP ⇌ Diphosphate + UDPgalactose  (cytosol)
   Genes: galT

Genes: ALLST_RS0106740, galT